AGORA2 Escherichia coli BL21: Fatty acid synthesis
Organism: Escherichia coli BL21
127 reactions and 10 genes.

- 2-methylpropionyl-ACP,isobutyryl-ACP + H+ + Malonyl-[acyl-carrier protein] => 4-methyl-3-oxo-pentanoyl-ACP + acyl carrier protein + CO2 in the cytosol. 2-methylpropionyl-ACPmalonyl-[acyl-carrier-protein] C-acyltransferase (decarboxylating) (EC 2.3.1.41), encoded by SR36_RS05590 and SR36_RS05610. MetaNetX MNXR47568.
- 4-methyl-3-oxo-pentanoyl-ACP + H+ + NADPH <=> 4-methyl-3-hydroxy-pentanoyl-ACP + NADP+ in the cytosol. 4-methyl-3-oxo-pentanoyl-ACPNADP+ oxidoreductase (EC 1.1.1.100), encoded by SR36_RS05600 or SR36_RS21270. MetaNetX MNXR27684.
- 3-methylbutanoyl-ACP,isovaleryl-ACP + H+ + Malonyl-[acyl-carrier protein] => 5-methyl-3-oxo-hexanoyl-ACP + acyl carrier protein + CO2 in the cytosol. 3-methylbutanoyl-ACPmalonyl-[acyl-carrier-protein] C-acyltransferase (decarboxylating) (EC 2.3.1.41), encoded by SR36_RS05590 and SR36_RS05610. MetaNetX MNXR47561.
- 5-methyl-3-oxo-hexanoyl-ACP + H+ + NADPH <=> 5-methyl-3-hydroxy-hexanoyl-ACP + NADP+ in the cytosol. 5-methyl-3-oxo-hexanoyl-ACPNADP+ oxidoreductase (EC 1.1.1.100), encoded by SR36_RS05600 or SR36_RS21270. MetaNetX MNXR27659.
- 5-methyl-3-hydroxy-hexanoyl-ACP => 5-methyl-trans-hex-2-enoyl-ACP + H2O in the cytosol. 5-methyl-3-hydroxy-hexanoyl-ACP hydro-lyase (EC 4.2.1.59), no gene assigned. MetaNetX MNXR27660.
- 5-methyl-trans-hex-2-enoyl-ACP + H+ + NADH => 5-methyl-hexanoyl-ACP + NAD+ in the cytosol. 5-methyl-trans-hex-2-enoyl-ACPNAD+ oxidoreductase (A-specific) (EC 1.3.1.9), encoded by SR36_RS06560. MetaNetX MNXR27713.
- 5-methyl-hexanoyl-ACP + H+ + Malonyl-[acyl-carrier protein] => 7-methyl-3-oxo-octanoyl-ACP + acyl carrier protein + CO2 in the cytosol. 5-methyl-hexanoyl-ACPmalonyl-[acyl-carrier-protein] C-acyltransferase (decarboxylating) (EC 2.3.1.41), encoded by SR36_RS05610 and SR36_RS05590. MetaNetX MNXR47562.
- 7-methyl-3-oxo-octanoyl-ACP + H+ + NADPH <=> 7-methyl-3-hydroxy-octanoyl-ACP + NADP+ in the cytosol. 7-methyl-3-oxo-octanoyl-ACPNADP+ oxidoreductase (EC 1.1.1.100), encoded by SR36_RS05600 or SR36_RS21270. MetaNetX MNXR27663.
- 7-methyl-3-hydroxy-octanoyl-ACP => 7-methyl-trans-oct-2-enoyl-ACP + H2O in the cytosol. 7-methyl-3-hydroxy-octanoyl-ACP hydro-lyase (EC 4.2.1.59), no gene assigned. MetaNetX MNXR27664.
- 7-methyl-trans-oct-2-enoyl-ACP + H+ + NADH => 7-methyl-octanoyl-ACP + NAD+ in the cytosol. 7-methyl-trans-oct-2-enoyl-ACPNAD+ oxidoreductase (A-specific) (EC 1.3.1.9), encoded by SR36_RS06560. MetaNetX MNXR27714.
- 7-methyl-octanoyl-ACP + H+ + Malonyl-[acyl-carrier protein] => 9-methyl-3-oxo-decanoyl-ACP + acyl carrier protein + CO2 in the cytosol. 7-methyl-octanoyl-ACPmalonyl-[acyl-carrier-protein] C-acyltransferase (decarboxylating) (EC 2.3.1.41), encoded by SR36_RS05610 and SR36_RS05590. MetaNetX MNXR47563.
- 9-methyl-3-oxo-decanoyl-ACP + H+ + NADPH <=> 9-methyl-3-hydroxy-decanoyl-ACP + NADP+ in the cytosol. 9-methyl-3-oxo-decanoyl-ACPNADP+ oxidoreductase (EC 1.1.1.100), encoded by SR36_RS21270 or SR36_RS05600. MetaNetX MNXR27667.
- 9-methyl-3-hydroxy-decanoyl-ACP => 9-methyl-trans-dec-2-enoyl-ACP + H2O in the cytosol. 9-methyl-3-hydroxy-decanoyl-ACP hydro-lyase (EC 4.2.1.59), no gene assigned. MetaNetX MNXR27668.
- 9-methyl-trans-dec-2-enoyl-ACP + H+ + NADH => 9-methyl-decanoyl-ACP + NAD+ in the cytosol. 9-methyl-trans-dec-2-enoyl-ACPNAD+ oxidoreductase (A-specific) (EC 1.3.1.9), encoded by SR36_RS06560. MetaNetX MNXR27715.
- 9-methyl-decanoyl-ACP + H+ + Malonyl-[acyl-carrier protein] => 11-methyl-3-oxo-dodecanoyl-ACP + acyl carrier protein + CO2 in the cytosol. 9-methyl-decanoyl-ACPmalonyl-[acyl-carrier-protein] C-acyltransferase (decarboxylating) (EC 2.3.1.41), encoded by SR36_RS05610 and SR36_RS05590. MetaNetX MNXR47564.
- 11-methyl-3-oxo-dodecanoyl-ACP + H+ + NADPH <=> 11-methyl-3-hydroxy-dodecanoyl-ACP + NADP+ in the cytosol. 11-methyl-3-oxo-dodecanoyl-ACPNADP+ oxidoreductase (EC 1.1.1.100), encoded by SR36_RS21270 or SR36_RS05600. MetaNetX MNXR27671.
- 11-methyl-3-hydroxy-dodecanoyl-ACP => 11-methyl-trans-dodec-2-enoyl-ACP + H2O in the cytosol. 11-methyl-3-hydroxy-dodecanoyl-ACP hydro-lyase (EC 4.2.1.59), no gene assigned. MetaNetX MNXR27672.
- 11-methyl-trans-dodec-2-enoyl-ACP + H+ + NADH => 11-methyl-dodecanoyl-ACP + NAD+ in the cytosol. 11-methyl-trans-dodec-2-enoyl-ACPNAD+ oxidoreductase (A-specific) (EC 1.3.1.9), encoded by SR36_RS06560. MetaNetX MNXR27716.
- 11-methyl-dodecanoyl-ACP + H+ + Malonyl-[acyl-carrier protein] => 13-methyl-3-oxo-tetra-decanoyl-ACP + acyl carrier protein + CO2 in the cytosol. 11-methyl-dodecanoyl-ACPmalonyl-[acyl-carrier-protein] C-acyltransferase (decarboxylating) (EC 2.3.1.41), encoded by SR36_RS05610 and SR36_RS05590. MetaNetX MNXR47565.
- 13-methyl-3-oxo-tetra-decanoyl-ACP + H+ + NADPH <=> 13-methyl-3-hydroxy-tetra-decanoyl-ACP + NADP+ in the cytosol. 13-methyl-3-oxo-tetra-decanoyl-ACPNADP+ oxidoreductase (EC 1.1.1.100), encoded by SR36_RS21270 or SR36_RS05600. MetaNetX MNXR27675.
- 13-methyl-3-hydroxy-tetra-decanoyl-ACP => 13-methyl-trans-tetra-dec-2-enoyl-ACP + H2O in the cytosol. 13-methyl-3-hydroxy-tetra-decanoyl-ACP hydro-lyase (EC 4.2.1.59), no gene assigned. MetaNetX MNXR27676.
- 13-methyl-trans-tetra-dec-2-enoyl-ACP + H+ + NADH => 13-methyl-tetra-decanoyl-ACP + NAD+ in the cytosol. 13-methyl-trans-tetra-dec-2-enoyl-ACPNAD+ oxidoreductase (A-specific) (EC 1.3.1.9), encoded by SR36_RS06560. MetaNetX MNXR27717.
- 13-methyl-tetra-decanoyl-ACP + H+ + Malonyl-[acyl-carrier protein] => 15-methyl-3-oxo-hexa-decanoyl-ACP + acyl carrier protein + CO2 in the cytosol. 13-methyl-tetra-decanoyl-ACPmalonyl-[acyl-carrier-protein] C-acyltransferase (decarboxylating) (EC 2.3.1.41), encoded by SR36_RS05610 and SR36_RS05590. MetaNetX MNXR47566.
- 15-methyl-3-oxo-hexa-decanoyl-ACP + H+ + NADPH <=> 15-methyl-3-hydroxy-hexa-decanoyl-ACP + NADP+ in the cytosol. 15-methyl-3-oxo-hexa-decanoyl-ACPNADP+ oxidoreductase (EC 1.1.1.100), encoded by SR36_RS21270 or SR36_RS05600. MetaNetX MNXR27679.
- 15-methyl-3-hydroxy-hexa-decanoyl-ACP => 15-methyl-trans-hexa-dec-2-enoyl-ACP + H2O in the cytosol. 15-methyl-3-hydroxy-hexa-decanoyl-ACP hydro-lyase (EC 4.2.1.59), no gene assigned. MetaNetX MNXR27680.
- 15-methyl-trans-hexa-dec-2-enoyl-ACP + H+ + NADH => 15-methyl-hexa-decanoyl-ACP + NAD+ in the cytosol. 15-methyl-trans-hexa-dec-2-enoyl-ACPNAD+ oxidoreductase (A-specific) (EC 1.3.1.9), encoded by SR36_RS06560. MetaNetX MNXR27718.
- 2-methylbutanoyl-ACP,2-methylbutyryl-ACP + H+ + Malonyl-[acyl-carrier protein] => 4-methyl-3-oxo-hexanoyl-ACP + acyl carrier protein + CO2 in the cytosol. 4-methyl-3-oxo-hexanoyl-ACPmalonyl-[acyl-carrier-protein] C-acyltransferase (decarboxylating) (EC 2.3.1.41), encoded by SR36_RS05610 and SR36_RS05590. MetaNetX MNXR47554.
- 4-methyl-3-oxo-hexanoyl-ACP + H+ + NADPH <=> 4-methyl-3-hydroxy-hexanoyl-ACP + NADP+ in the cytosol. 4-methyl-3-oxo-hexanoyl-ACPNADP+ oxidoreductase (EC 1.1.1.100), encoded by SR36_RS21270 or SR36_RS05600. MetaNetX MNXR27634.
- 4-methyl-3-hydroxy-hexanoyl-ACP => 4-methyl-trans-hex-2-enoyl-ACP + H2O in the cytosol. 4-methyl-3-hydroxy-hexanoyl-ACP hydro-lyase (EC 4.2.1.59), no gene assigned. MetaNetX MNXR27635.
- 4-methyl-trans-hex-2-enoyl-ACP + H+ + NADH => 4-methyl-hexanoyl-ACP + NAD+ in the cytosol. 4-methyl-trans-hex-2-enoyl-ACPNAD+ oxidoreductase (A-specific) (EC 1.3.1.9), encoded by SR36_RS06560. MetaNetX MNXR27707.
- 4-methyl-hexanoyl-ACP + H+ + Malonyl-[acyl-carrier protein] => 6-methyl-3-oxo-octanoyl-ACP + acyl carrier protein + CO2 in the cytosol. 4-methyl-hexanoyl-ACPmalonyl-[acyl-carrier-protein] C-acyltransferase (decarboxylating) (EC 2.3.1.41), encoded by SR36_RS05590 and SR36_RS05610. MetaNetX MNXR47555.
- 6-methyl-3-oxo-octanoyl-ACP + H+ + NADPH <=> 6-methyl-3-hydroxy-octanoyl-ACP + NADP+ in the cytosol. 6-methyl-3-oxo-octanoyl-ACPNADP+ oxidoreductase (EC 1.1.1.100), encoded by SR36_RS21270 or SR36_RS05600. MetaNetX MNXR27638.
- 6-methyl-3-hydroxy-octanoyl-ACP => 6-methyl-trans-oct-2-enoyl-ACP + H2O in the cytosol. 6-methyl-3-hydroxy-octanoyl-ACP hydro-lyase (EC 4.2.1.59), no gene assigned. MetaNetX MNXR27639.
- 6-methyl-trans-oct-2-enoyl-ACP + H+ + NADH => 6-methyl-octanoyl-ACP + NAD+ in the cytosol. 6-methyl-trans-oct-2-enoyl-ACPNAD+ oxidoreductase (A-specific) (EC 1.3.1.9), encoded by SR36_RS06560. MetaNetX MNXR27708.
- 6-methyl-octanoyl-ACP + H+ + Malonyl-[acyl-carrier protein] => 8-methyl-3-oxo-decanoyl-ACP + acyl carrier protein + CO2 in the cytosol. 6-methyl-octanoyl-ACPmalonyl-[acyl-carrier-protein] C-acyltransferase (decarboxylating) (EC 2.3.1.41), encoded by SR36_RS05610 and SR36_RS05590. MetaNetX MNXR47556.
- 8-methyl-3-oxo-decanoyl-ACP + H+ + NADPH <=> 8-methyl-3-hydroxy-decanoyl-ACP + NADP+ in the cytosol. 8-methyl-3-oxo-decanoyl-ACPNADP+ oxidoreductase (EC 1.1.1.100), encoded by SR36_RS21270 or SR36_RS05600. MetaNetX MNXR27642.
- 8-methyl-3-hydroxy-decanoyl-ACP => 8-methyl-trans-dec-2-enoyl-ACP + H2O in the cytosol. 8-methyl-3-hydroxy-decanoyl-ACP hydro-lyase (EC 4.2.1.59), no gene assigned. MetaNetX MNXR27643.
- 8-methyl-trans-dec-2-enoyl-ACP + H+ + NADH => 8-methyl-decanoyl-ACP + NAD+ in the cytosol. 8-methyl-trans-dec-2-enoyl-ACPNAD+ oxidoreductase (A-specific) (EC 1.3.1.9), encoded by SR36_RS06560. MetaNetX MNXR27709.
- 8-methyl-decanoyl-ACP + H+ + Malonyl-[acyl-carrier protein] => 10-methyl-3-oxo-dodecanoyl-ACP + acyl carrier protein + CO2 in the cytosol. 8-methyl-decanoyl-ACPmalonyl-[acyl-carrier-protein] C-acyltransferase (decarboxylating) (EC 2.3.1.41), encoded by SR36_RS05610 and SR36_RS05590. MetaNetX MNXR47557.
- 10-methyl-3-oxo-dodecanoyl-ACP + H+ + NADPH <=> 10-methyl-3-hydroxy-dodecanoyl-ACP + NADP+ in the cytosol. 10-methyl-3-oxo-dodecanoyl-ACPNADP+ oxidoreductase (EC 1.1.1.100), encoded by SR36_RS05600 or SR36_RS21270. MetaNetX MNXR27646.
- 10-methyl-3-hydroxy-dodecanoyl-ACP => 10-methyl-trans-dodec-2-enoyl-ACP + H2O in the cytosol. 10-methyl-3-hydroxy-dodecanoyl-ACP hydro-lyase (EC 4.2.1.59), no gene assigned. MetaNetX MNXR27647.
- 10-methyl-trans-dodec-2-enoyl-ACP + H+ + NADH => 10-methyl-dodecanoyl-ACP + NAD+ in the cytosol. 10-methyl-trans-dodec-2-enoyl-ACPNAD+ oxidoreductase (A-specific) (EC 1.3.1.9), encoded by SR36_RS06560. MetaNetX MNXR27710.
- 10-methyl-dodecanoyl-ACP + H+ + Malonyl-[acyl-carrier protein] => 12-methyl-3-oxo-tetra-decanoyl-ACP + acyl carrier protein + CO2 in the cytosol. 10-methyl-dodecanoyl-ACPmalonyl-[acyl-carrier-protein] C-acyltransferase (decarboxylating) (EC 2.3.1.41), encoded by SR36_RS05610 and SR36_RS05590. MetaNetX MNXR47558.
- 12-methyl-3-oxo-tetra-decanoyl-ACP + H+ + NADPH <=> 12-methyl-3-hydroxy-tetra-decanoyl-ACP + NADP+ in the cytosol. 12-methyl-3-oxo-tetra-decanoyl-ACPNADP+ oxidoreductase (EC 1.1.1.100), encoded by SR36_RS05600 or SR36_RS21270. MetaNetX MNXR27650.
- 12-methyl-3-hydroxy-tetra-decanoyl-ACP => 12-methyl-trans-tetra-dec-2-enoyl-ACP + H2O in the cytosol. 12-methyl-3-hydroxy-tetra-decanoyl-ACP hydro-lyase (EC 4.2.1.59), no gene assigned. MetaNetX MNXR27651.
- 12-methyl-trans-tetra-dec-2-enoyl-ACP + H+ + NADH => 12-methyl-tetra-decanoyl-ACP + NAD+ in the cytosol. 12-methyl-trans-tetra-dec-2-enoyl-ACPNAD+ oxidoreductase (A-specific) (EC 1.3.1.9), encoded by SR36_RS06560. MetaNetX MNXR27711.
- 12-methyl-tetra-decanoyl-ACP + H+ + Malonyl-[acyl-carrier protein] => 14-methyl-3-oxo-hexa-decanoyl-ACP + acyl carrier protein + CO2 in the cytosol. 12-methyl-tetra-decanoyl-ACPmalonyl-[acyl-carrier-protein] C-acyltransferase (decarboxylating) (EC 2.3.1.41), encoded by SR36_RS05590 and SR36_RS05610. MetaNetX MNXR47559.
- 14-methyl-3-oxo-hexa-decanoyl-ACP + H+ + NADPH <=> 14-methyl-3-hydroxy-hexa-decanoyl-ACP + NADP+ in the cytosol. 14-methyl-3-oxo-hexa-decanoyl-ACPNADP+ oxidoreductase (EC 1.1.1.100), encoded by SR36_RS21270 or SR36_RS05600. MetaNetX MNXR27654.
- 14-methyl-3-hydroxy-hexa-decanoyl-ACP => 14-methyl-trans-hexa-dec-2-enoyl-ACP + H2O in the cytosol. 14-methyl-3-hydroxy-hexa-decanoyl-ACP hydro-lyase (EC 4.2.1.59), no gene assigned. MetaNetX MNXR27655.
- 14-methyl-trans-hexa-dec-2-enoyl-ACP + H+ + NADH => 14-methyl-hexa-decanoyl-ACP + NAD+ in the cytosol. 14-methyl-trans-hexa-dec-2-enoyl-ACPNAD+ oxidoreductase (A-specific) (EC 1.3.1.9), encoded by SR36_RS06560. MetaNetX MNXR27712.
- 10-methyl-trans-undec-2-enoyl-ACP + H+ + NADH => 10-methyl-undecanoyl-ACP + NAD+ in the cytosol. 10-methyl-trans-undec-2-enoyl-ACPNAD+ oxidoreductase (A-specific) (EC 1.3.1.9), encoded by SR36_RS06560. MetaNetX MNXR27722.
- 10-methyl-undecanoyl-ACP + H+ + Malonyl-[acyl-carrier protein] => 12-methyl-3-oxo-tridecanoyl-ACP + acyl carrier protein + CO2 in the cytosol. 10-methyl-undecanoyl-ACPmalonyl-[acyl-carrier-protein] C-acyltransferase (decarboxylating) (EC 2.3.1.41), encoded by SR36_RS05590 and SR36_RS05610. MetaNetX MNXR47572.
- 12-methyl-3-oxo-tridecanoyl-ACP + H+ + NADPH <=> 12-methyl-3-hydroxy-tridecanoyl-ACP + NADP+ in the cytosol. 12-methyl-3-oxo-tridecanoyl-ACPNADP+ oxidoreductase (EC 1.1.1.100), encoded by SR36_RS05600 or SR36_RS21270. MetaNetX MNXR27700.
- 12-methyl-trans-tridec-2-enoyl-ACP + H+ + NADH => 12-methyl-tridecanoyl-ACP + NAD+ in the cytosol. 12-methyl-trans-tridec-2-enoyl-ACPNAD+ oxidoreductase (A-specific) (EC 1.3.1.9), encoded by SR36_RS06560. MetaNetX MNXR27723.
- 12-methyl-tridecanoyl-ACP + H+ + Malonyl-[acyl-carrier protein] => 14-methyl-3-oxo-pentadecanoyl-ACP + acyl carrier protein + CO2 in the cytosol. 12-methyl-tridecanoyl-ACPmalonyl-[acyl-carrier-protein] C-acyltransferase (decarboxylating) (EC 2.3.1.41), encoded by SR36_RS05590 and SR36_RS05610. MetaNetX MNXR47573.
- 14-methyl-3-oxo-pentadecanoyl-ACP + H+ + NADPH <=> 14-methyl-3-hydroxy-pentadecanoyl-ACP + NADP+ in the cytosol. 14-methyl-3-oxo-pentadecanoyl-ACPNADP+ oxidoreductase (EC 1.1.1.100), encoded by SR36_RS05600 or SR36_RS21270. MetaNetX MNXR27704.
- 14-methyl-trans-pentadec-2-enoyl-ACP + H+ + NADH => 14-methyl-pentadecanoyl-ACP + NAD+ in the cytosol. 14-methyl-trans-pentadec-2-enoyl-ACPNAD+ oxidoreductase (A-specific) (EC 1.3.1.9), encoded by SR36_RS06560. MetaNetX MNXR27724.
- 4-methyl-trans-pent-2-enoyl-ACP + H+ + NADH => 4-methyl-pentanoyl-ACP + NAD+ in the cytosol. 4-methyl-trans-pent-2-enoyl-ACPNAD+ oxidoreductase (A-specific) (EC 1.3.1.9), encoded by SR36_RS06560. MetaNetX MNXR27719.
- 4-methyl-pentanoyl-ACP + H+ + Malonyl-[acyl-carrier protein] => 6-methyl-3-oxo-heptanoyl-ACP + acyl carrier protein + CO2 in the cytosol. 4-methyl-pentanoyl-ACPmalonyl-[acyl-carrier-protein] C-acyltransferase (decarboxylating) (EC 2.3.1.41), encoded by SR36_RS05590 and SR36_RS05610. MetaNetX MNXR47569.
- 6-methyl-3-oxo-heptanoyl-ACP + H+ + NADPH <=> 6-methyl-3-hydroxy-heptanoyl-ACP + NADP+ in the cytosol. 6-methyl-3-oxo-heptanoyl-ACPNADP+ oxidoreductase (EC 1.1.1.100), encoded by SR36_RS21270 or SR36_RS05600. MetaNetX MNXR27688.
- 6-methyl-trans-hept-2-enoyl-ACP + H+ + NADH => 6-methyl-heptanoyl-ACP + NAD+ in the cytosol. 6-methyl-trans-hept-2-enoyl-ACPNAD+ oxidoreductase (A-specific) (EC 1.3.1.9), encoded by SR36_RS06560. MetaNetX MNXR27720.
- 6-methyl-heptanoyl-ACP + H+ + Malonyl-[acyl-carrier protein] => 8-methyl-3-oxo-nonanoyl-ACP + acyl carrier protein + CO2 in the cytosol. 6-methyl-heptanoyl-ACPmalonyl-[acyl-carrier-protein] C-acyltransferase (decarboxylating) (EC 2.3.1.41), encoded by SR36_RS05590 and SR36_RS05610. MetaNetX MNXR47570.
- 8-methyl-3-oxo-nonanoyl-ACP + H+ + NADPH <=> 8-methyl-3-hydroxy-nonanoyl-ACP + NADP+ in the cytosol. 8-methyl-3-oxo-nonanoyl-ACPNADP+ oxidoreductase (EC 1.1.1.100), encoded by SR36_RS21270 or SR36_RS05600. MetaNetX MNXR27692.
- 8-methyl-trans-non-2-enoyl-ACP + H+ + NADH => 8-methyl-nonanoyl-ACP + NAD+ in the cytosol. 8-methyl-trans-non-2-enoyl-ACPNAD+ oxidoreductase (A-specific) (EC 1.3.1.9), encoded by SR36_RS06560. MetaNetX MNXR27721.
- 8-methyl-nonanoyl-ACP + H+ + Malonyl-[acyl-carrier protein] => 10-methyl-3-oxo-undecanoyl-ACP + acyl carrier protein + CO2 in the cytosol. 8-methyl-nonanoyl-ACPmalonyl-[acyl-carrier-protein] C-acyltransferase (decarboxylating) (EC 2.3.1.41), encoded by SR36_RS05610 and SR36_RS05590. MetaNetX MNXR47571.
- 10-methyl-3-oxo-undecanoyl-ACP + H+ + NADPH <=> 10-methyl-3-hydroxy-undecanoyl-ACP + NADP+ in the cytosol. 10-methyl-3-oxo-undecanoyl-ACPNADP+ oxidoreductase (EC 1.1.1.100), encoded by SR36_RS21270 or SR36_RS05600. MetaNetX MNXR27696.
- 2-Methylprop-2-enoyl-CoA + H2O => (S)-3-Hydroxyisobutyryl-CoA in the cytosol. 3-hydroxyacyl-CoA dehydratase (3-hydroxyisobutyryl-CoA) (EC 4.2.1.17), encoded by SR36_RS11535 or SR36_RS19345. MetaNetX MNXR32870.
- (R)-3-hydroxybutanoyl-CoA(4-) <=> crotonoyl-CoA(4-) + H2O in the cytosol. 3-hydroxyacyl-CoA ((R)-3-hydroxybutanoyl-CoA) (EC 4.2.1.55), encoded by SR36_RS21260. MetaNetX MNXR154.
- (S)-3-hydroxybutanoyl-CoA(4-) <=> crotonoyl-CoA(4-) + H2O in the cytosol. 3-hydroxyacyl-CoA dehydratase (3-hydroxybutanoyl-CoA) (EC 4.2.1.17), encoded by SR36_RS11535 or SR36_RS19345. MetaNetX MNXR1863.
- 2-methylcrotonoyl-CoA(4-) + H2O <=> (2S,3S)-3-hydroxy-2-methylbutanoyl-CoA(4-) in the cytosol. 2-Methylprop-2-enoyl-CoA (2-Methylbut-2-enoyl-CoA) (EC 4.2.1.17), encoded by SR36_RS19345 or SR36_RS11535. MetaNetX MNXR1873.
- (2S,3S)-3-hydroxy-2-methylbutanoyl-CoA(4-) + NAD+ <=> 2-methylacetoacetyl-CoA(4-) + H+ + NADH in the cytosol. 3-hydroxyacyl-CoA dehydrogenase (2-Methylacetoacetyl-CoA) (EC 1.1.1.35), encoded by (SR36_RS11535 or SR36_RS19345) and unknown gene. MetaNetX MNXR2909.
- ATP + CoA + tetradecanoate (n-C14:0) => AMP + Diphosphate + Tetradecanoyl-CoA (n-C14:0CoA) in the cytosol. Fatty-Acid- Coenzyme A Ligase (Tetradecanoate) (EC 6.2.1.3), encoded by SR36_RS09115.
- ATP + CoA + Hexadecanoate (n-C16:0) => AMP + Palmitoyl-CoA (n-C16:0CoA) + Diphosphate in the cytosol. C160 Fatty Acid Activation (EC 6.2.1.3), encoded by SR36_RS09115.
- ATP + CoA + Hexadecenoate (n-C16:1) <=> AMP + Hexadecenoyl-CoA (n-C16:1CoA) + Diphosphate in the cytosol. Fatty-Acid- Coenzyme A Ligase (Hexadecenoate), encoded by SR36_RS09115. MetaNetX MNXR99156.
- ATP + CoA + octadecanoate (n-C18:0) => AMP + Diphosphate + Stearoyl-CoA (n-C18:0CoA) in the cytosol. C180 Fatty Acid Activation (EC 6.2.1.3), encoded by SR36_RS09115.
- ATP + CoA + octadecenoate (n-C18:1) => AMP + Octadecenoyl-CoA (n-C18:1CoA) + Diphosphate in the cytosol. C181 Fatty Acid Activation (EC 6.2.1.3), encoded by SR36_RS09115.
- ATP + CoA + Fatty acid (Anteiso-C15:0) <=> fa4coa,Anteiso-C15:0 CoA Anteisopentadecanoyl-CoA + AMP + Diphosphate in the cytosol. fatty-acid--CoA ligase (ANTEISO15) (EC 6.2.1.3), encoded by SR36_RS09115. MetaNetX MNXR27602.
- ATP + CoA + Fatty acid (Anteiso-C17:0) <=> fa12coa,Anteiso-C17:0 CoA Anteisoheptadecanoyl-CoA + AMP + Diphosphate in the cytosol. fatty-acid--CoA ligase (ANTEISO17) (EC 6.2.1.3), encoded by SR36_RS09115. MetaNetX MNXR27605.
- ATP + CoA + Fatty acid (Iso-C14:0) <=> AMP + fa1coa,Iso-C14:0 CoA Isotetradecanoyl-CoA + Diphosphate in the cytosol. fatty-acid--CoA ligase (ISO14) (EC 6.2.1.3), encoded by SR36_RS09115. MetaNetX MNXR27601.
- ATP + CoA + Fatty acid (Iso-C15:0) <=> AMP + fa3coa,Iso-C15:0 CoA Isopentadecanoyl-CoA + Diphosphate in the cytosol. fatty-acid--CoA ligase (ISO15) (EC 6.2.1.3), encoded by SR36_RS09115. MetaNetX MNXR27603.
- ATP + CoA + Fatty acid (iso-C16:0) <=> AMP + fa6coa,Iso-C16:0 CoA Isohexadecanoyl-CoA + Diphosphate in the cytosol. fatty-acid--CoA ligase (ISO16) (EC 6.2.1.3), encoded by SR36_RS09115. MetaNetX MNXR27604.
- ATP + CoA + Fatty acid (Iso-C17:0) <=> AMP + fa11coa, Iso-C17:0 CoA Isoheptadecanoyl-CoA + Diphosphate in the cytosol. fatty-acid--CoA ligase (ISO17) (EC 6.2.1.3), encoded by SR36_RS09115. MetaNetX MNXR27606.
- Acetoacetyl-CoA + H+ + NADH <=> (S)-3-hydroxybutanoyl-CoA(4-) + NAD+ in the cytosol. 3-hydroxyacyl-CoA dehydrogenase (acetoacetyl-CoA) (EC 1.1.1.35), encoded by unknown gene and (SR36_RS19345 or SR36_RS11535). MetaNetX MNXR2899.
- 3-Oxohexanoyl-CoA + H+ + NADH <=> (S)-3-Hydroxyhexanoyl-CoA + NAD+ in the cytosol. 3-hydroxyacyl-CoA dehydrogenase (3-oxohexanoyl-CoA) (EC 1.1.1.35), encoded by (SR36_RS19345 or SR36_RS11535) and unknown gene. MetaNetX MNXR2901.
- 3-Oxooctanoyl-CoA + H+ + NADH <=> (S)-3-Hydroxyoctanoyl-CoA + NAD+ in the cytosol. 3-hydroxyacyl-CoA dehydrogenase (3-oxooctanoyl-CoA) (EC 1.1.1.35), encoded by unknown gene and (SR36_RS19345 or SR36_RS11535). MetaNetX MNXR2902.
- (S)-3-Hydroxyoctanoyl-CoA <=> H2O + trans-Oct-2-enoyl-CoA in the cytosol. 3-hydroxyacyl-CoA dehydratase (3-hydroxyoctanoyl-CoA) (EC 4.2.1.17), encoded by SR36_RS11535 or SR36_RS19345. MetaNetX MNXR1867.
- 3-Oxodecanoyl-CoA + H+ + NADH <=> (S)-3-Hydroxydecanoyl-CoA + NAD+ in the cytosol. 3-hydroxyacyl-CoA dehydrogenase (3-oxodecanoyl-CoA) (EC 1.1.1.35), encoded by (SR36_RS19345 or SR36_RS11535) and unknown gene. MetaNetX MNXR2903.
- (S)-3-Hydroxydecanoyl-CoA <=> trans-Dec-2-enoyl-CoA + H2O in the cytosol. 3-hydroxyacyl-CoA dehydratase (3-hydroxydecanoyl-CoA) (EC 4.2.1.17), encoded by SR36_RS19345 or SR36_RS11535. MetaNetX MNXR1868.
- 3-Oxododecanoyl-CoA + H+ + NADH <=> (S)-3-Hydroxydodecanoyl-CoA + NAD+ in the cytosol. 3-hydroxyacyl-CoA dehydrogenase (3-oxododecanoyl-CoA) (EC 1.1.1.35), encoded by (SR36_RS19345 or SR36_RS11535) and unknown gene. MetaNetX MNXR2904.
- (S)-3-Hydroxydodecanoyl-CoA <=> trans-Dodec-2-enoyl-CoA + H2O in the cytosol. 3-hydroxyacyl-CoA dehydratase (3-hydroxydodecanoyl-CoA) (EC 4.2.1.17), encoded by SR36_RS11535 or SR36_RS19345. MetaNetX MNXR1869.
- 3-Oxotetradecanoyl-CoA + H+ + NADH <=> (S)-3-Hydroxytetradecanoyl-CoA + NAD+ in the cytosol. 3-hydroxyacyl-CoA dehydrogenase (3-oxotetradecanoyl-CoA) (EC 1.1.1.35), encoded by (SR36_RS19345 or SR36_RS11535) and unknown gene. MetaNetX MNXR2905.
- (S)-3-Hydroxytetradecanoyl-CoA <=> H2O + trans-Tetradec-2-enoyl-CoA in the cytosol. 3-hydroxyacyl-CoA dehydratase (3-hydroxytetradecanoyl-CoA) (EC 4.2.1.17), encoded by SR36_RS11535 or SR36_RS19345. MetaNetX MNXR1870.
- 3-oxopalmitoyl-CoA(4-) + H+ + NADH <=> (S)-3-Hydroxyhexadecanoyl-CoA + NAD+ in the cytosol. 3-hydroxyacyl-CoA dehydrogenase (3-oxohexadecanoyl-CoA) (EC 1.1.1.35), encoded by (SR36_RS11535 or SR36_RS19345) and unknown gene. MetaNetX MNXR2906.
- (S)-3-Hydroxyhexadecanoyl-CoA <=> H2O + trans-Hexadec-2-enoyl-CoA in the cytosol. 3-hydroxyacyl-CoA dehydratase (3-hydroxyhexadecanoyl-CoA) (EC 4.2.1.17), encoded by SR36_RS11535 or SR36_RS19345. MetaNetX MNXR1871.
- (3S)-3-Hydroxyadipyl-CoA + NAD+ => H+ + NADH + 3-Oxoadipyl-CoA in the cytosol. 3-hydroxyadipyl-CoA dehydrogenase (NADH) (EC 1.1.1.35), encoded by (SR36_RS11535 or SR36_RS19345) and unknown gene. MetaNetX MNXR60328.
- Acetyl-ACP + H+ + Malonyl-[acyl-carrier protein] => acyl carrier protein + Acetoacetyl-ACP + CO2 in the cytosol. beta-ketoacyl-ACP synthase (EC 2.3.1.41), encoded by (SR36_RS05590 and SR36_RS05610) or SR36_RS11450. MetaNetX MNXR83172.
- Acetoacetyl-ACP + H+ + NADPH <=> (3R)-3-Hydroxyacyl-[acyl-carrier protein] + NADP+ in the cytosol. 3-oxoacyl-[acyl-carrier-protein] reductase (n-C4:0) (EC 1.1.1.100), encoded by SR36_RS05600 or SR36_RS21270. MetaNetX MNXR74285.
- (3R)-3-Hydroxyacyl-[acyl-carrier protein] => But-2-enoyl-[acyl-carrier protein] + H2O in the cytosol. 3-hydroxyacyl-[acyl-carrier-protein] dehydratase (n-C4:0) (EC 4.2.1.59), no gene assigned. MetaNetX MNXR71008.
- But-2-enoyl-[acyl-carrier protein] + H+ + NADH => Butyryl-ACP (n-C4:0ACP) + NAD+ in the cytosol. enoyl-[acyl-carrier-protein] reductase (NADH) (n-C4:0) (EC 1.3.1.9), encoded by SR36_RS06560.
- Butyryl-ACP (n-C4:0ACP) + H+ + Malonyl-[acyl-carrier protein] => 3-Oxohexanoyl-[acyl-carrier protein] + acyl carrier protein + CO2 in the cytosol. 3-oxoacyl-[acyl-carrier-protein] synthase (n-C6:0) (EC 2.3.1.41), encoded by (SR36_RS05610 and SR36_RS05590) or SR36_RS11450. MetaNetX MNXR81385.
- 3-Oxohexanoyl-[acyl-carrier protein] + H+ + NADPH <=> (R)-3-Hydroxyhexanoyl-[acyl-carrier protein] + NADP+ in the cytosol. 3-oxoacyl-[acyl-carrier-protein] reductase (n-C6:0) (EC 1.1.1.100), encoded by SR36_RS05600 or SR36_RS21270. MetaNetX MNXR68190.
- (R)-3-Hydroxyhexanoyl-[acyl-carrier protein] => H2O + trans-Hex-2-enoyl-[acyl-carrier protein] in the cytosol. 3-hydroxyacyl-[acyl-carrier-protein] dehydratase (n-C6:0) (EC 4.2.1.59), no gene assigned. MetaNetX MNXR68177.
- H+ + NADH + trans-Hex-2-enoyl-[acyl-carrier protein] => Hexanoyl-ACP (n-C6:0ACP) + NAD+ in the cytosol. enoyl-[acyl-carrier-protein] reductase (NADH) (n-C6:0) (EC 1.3.1.9), encoded by SR36_RS06560. MetaNetX MNXR68780.
- H+ + Hexanoyl-ACP (n-C6:0ACP) + Malonyl-[acyl-carrier protein] => 3-Oxooctanoyl-[acyl-carrier protein] + acyl carrier protein + CO2 in the cytosol. 3-oxoacyl-[acyl-carrier-protein] synthase (n-C8:0) (EC 2.3.1.41), encoded by (SR36_RS05590 and SR36_RS05610) or SR36_RS11450. MetaNetX MNXR81386.
- 3-Oxooctanoyl-[acyl-carrier protein] + H+ + NADPH <=> (R)-3-Hydroxyoctanoyl-[acyl-carrier protein] + NADP+ in the cytosol. 3-oxoacyl-[acyl-carrier-protein] reductase (n-C8:0) (EC 1.1.1.100), encoded by SR36_RS05600 or SR36_RS21270. MetaNetX MNXR68191.
- (R)-3-Hydroxyoctanoyl-[acyl-carrier protein] => H2O + trans-Oct-2-enoyl-[acyl-carrier protein] in the cytosol. 3-hydroxyacyl-[acyl-carrier-protein] dehydratase (n-C8:0) (EC 4.2.1.59), no gene assigned. MetaNetX MNXR68178.
- H+ + NADH + trans-Oct-2-enoyl-[acyl-carrier protein] => NAD+ + Octanoyl-ACP (n-C8:0ACP) in the cytosol. enoyl-[acyl-carrier-protein] reductase (NADH) (n-C8:0) (EC 1.3.1.9), encoded by SR36_RS06560. MetaNetX MNXR68782.
- H+ + Malonyl-[acyl-carrier protein] + Octanoyl-ACP (n-C8:0ACP) => 3-Oxodecanoyl-[acyl-carrier protein] + acyl carrier protein + CO2 in the cytosol. 3-oxoacyl-[acyl-carrier-protein] synthase (n-C10:0) (EC 2.3.1.41), encoded by (SR36_RS05610 and SR36_RS05590) or SR36_RS11450. MetaNetX MNXR81380.
- 3-Oxodecanoyl-[acyl-carrier protein] + H+ + NADPH <=> (R)-3-Hydroxydecanoyl-[acyl-carrier protein] + NADP+ in the cytosol. 3-oxoacyl-[acyl-carrier-protein] reductase (n-C10:0) (EC 1.1.1.100), encoded by SR36_RS05600 or SR36_RS21270. MetaNetX MNXR68183.
- (R)-3-Hydroxydecanoyl-[acyl-carrier protein] => H2O + trans-Dec-2-enoyl-[acyl-carrier protein] in the cytosol. 3-hydroxyacyl-[acyl-carrier-protein] dehydratase (n-C10:0) (EC 4.2.1.59), no gene assigned. MetaNetX MNXR68167.
- H+ + NADH + trans-Dec-2-enoyl-[acyl-carrier protein] => Decanoyl-ACP (n-C10:0ACP) + NAD+ in the cytosol. enoyl-[acyl-carrier-protein] reductase (NADH) (n-C10:0) (EC 1.3.1.9), encoded by SR36_RS06560. MetaNetX MNXR68768.
- Decanoyl-ACP (n-C10:0ACP) + H+ + Malonyl-[acyl-carrier protein] => 3-Oxododecanoyl-[acyl-carrier protein] + acyl carrier protein + CO2 in the cytosol. 3-oxoacyl-[acyl-carrier-protein] synthase (n-C12:0) (EC 2.3.1.41), encoded by (SR36_RS05610 and SR36_RS05590) or SR36_RS11450. MetaNetX MNXR81381.
- 3-Oxododecanoyl-[acyl-carrier protein] + H+ + NADPH <=> (R)-3-Hydroxydodecanoyl-[acyl-carrier protein] + NADP+ in the cytosol. 3-oxoacyl-[acyl-carrier-protein] reductase (n-C12:0) (EC 1.1.1.100), encoded by SR36_RS05600 or SR36_RS21270. MetaNetX MNXR68184.
- (R)-3-Hydroxydodecanoyl-[acyl-carrier protein] => H2O + trans-Dodec-2-enoyl-[acyl-carrier protein] in the cytosol. 3-hydroxyacyl-[acyl-carrier-protein] dehydratase (n-C12:0) (EC 4.2.1.59), no gene assigned. MetaNetX MNXR68168.
- H+ + NADH + trans-Dodec-2-enoyl-[acyl-carrier protein] => Dodecanoyl-ACP (n-C12:0ACP) + NAD+ in the cytosol. enoyl-[acyl-carrier-protein] reductase (NADH) (n-C12:0) (EC 1.3.1.9), encoded by SR36_RS06560. MetaNetX MNXR68770.
- Dodecanoyl-ACP (n-C12:0ACP) + H+ + Malonyl-[acyl-carrier protein] => 3-Oxotetradecanoyl-[acyl-carrier protein] + acyl carrier protein + CO2 in the cytosol. 3-oxoacyl-[acyl-carrier-protein] synthase (n-C14:0) (EC 2.3.1.41), encoded by (SR36_RS05590 and SR36_RS05610) or SR36_RS11450. MetaNetX MNXR81382.
- 3-Oxotetradecanoyl-[acyl-carrier protein] + H+ + NADPH <=> (R)-3-Hydroxytetradecanoyl-[acyl-carrier protein] + NADP+ in the cytosol. 3-oxoacyl-[acyl-carrier-protein] reductase (n-C14:0) (EC 1.1.1.100), encoded by SR36_RS21270 or SR36_RS05600. MetaNetX MNXR68185.
- (R)-3-Hydroxytetradecanoyl-[acyl-carrier protein] => H2O + trans-Tetradec-2-enoyl-[acyl-carrier protein] in the cytosol. 3-hydroxyacyl-[acyl-carrier-protein] dehydratase (n-C14:0) (EC 4.2.1.59), no gene assigned. MetaNetX MNXR68170.
- H+ + NADH + trans-Tetradec-2-enoyl-[acyl-carrier protein] => Myristoyl-ACP (n-C14:0ACP) + NAD+ in the cytosol. enoyl-[acyl-carrier-protein] reductase (NADH) (n-C14:0) (EC 1.3.1.9), encoded by SR36_RS06560. MetaNetX MNXR68773.
- H+ + Malonyl-[acyl-carrier protein] + Myristoyl-ACP (n-C14:0ACP) => 3-Oxohexadecanoyl-[acyl-carrier protein] + acyl carrier protein + CO2 in the cytosol. 3-oxoacyl-[acyl-carrier-protein] synthase (n-C16:0) (EC 2.3.1.41), encoded by (SR36_RS05590 and SR36_RS05610) or SR36_RS11450. MetaNetX MNXR81383.
- 3-Oxohexadecanoyl-[acyl-carrier protein] + H+ + NADPH <=> R-3-hydroxypalmitoyl-[acyl-carrier protein] + NADP+ in the cytosol. 3-oxoacyl-[acyl-carrier-protein] reductase (n-C16:0) (EC 1.1.1.100), encoded by SR36_RS21270 or SR36_RS05600. MetaNetX MNXR68186.
- R-3-hydroxypalmitoyl-[acyl-carrier protein] => H2O + trans-Hexadec-2-enoyl-[acyl-carrier protein] in the cytosol. 3-hydroxyacyl-[acyl-carrier-protein] dehydratase (n-C16:0) (EC 4.2.1.59), no gene assigned. MetaNetX MNXR68172.
- H+ + NADH + trans-Hexadec-2-enoyl-[acyl-carrier protein] => NAD+ + Palmitoyl-ACP (n-C16:0ACP) in the cytosol. enoyl-[acyl-carrier-protein] reductase (NADH) (n-C16:0) (EC 1.3.1.9), encoded by SR36_RS06560. MetaNetX MNXR74372.
- H+ + Malonyl-[acyl-carrier protein] + Palmitoyl-ACP (n-C16:0ACP) => 3-Oxooctadecanoyl-[acyl-carrier protein] + acyl carrier protein + CO2 in the cytosol. 3-oxoacyl-[acyl-carrier-protein] synthase (n-C18:0) (EC 2.3.1.41), encoded by SR36_RS05610 and SR36_RS05590. MetaNetX MNXR79893.
- 3-Oxooctadecanoyl-[acyl-carrier protein] + H+ + NADPH <=> (R)-3-Hydroxyoctadecanoyl-[acyl-carrier protein] + NADP+ in the cytosol. 3-oxoacyl-[acyl-carrier-protein] reductase (n-C18:0) (EC 1.1.1.100), encoded by SR36_RS05600 or SR36_RS21270. MetaNetX MNXR27735.
- (R)-3-Hydroxyoctadecanoyl-[acyl-carrier protein] => H2O + trans-octadec-2-enoyl-[acyl-carrier protein] in the cytosol. 3-hydroxyacyl-[acyl-carrier-protein] dehydratase (n-C18:0) (EC 4.2.1.59), no gene assigned. MetaNetX MNXR27736.
- H+ + NADH + trans-octadec-2-enoyl-[acyl-carrier protein] => NAD+ + Octadecanoyl-ACP (n-C18:0ACP) in the cytosol. enoyl-[acyl-carrier-protein] reductase (NADH) (n-C18:0) (EC 1.3.1.9), encoded by SR36_RS06560. MetaNetX MNXR27738.

Genes: SR36_RS05600, SR36_RS21270, SR36_RS05610, SR36_RS05590, SR36_RS11450, SR36_RS06560, SR36_RS11535, SR36_RS19345, SR36_RS21260, SR36_RS09115